Cardiolipin Biosynthesis CL(22:6(4Z,7Z,10Z,13Z,16Z,19Z)/18:1(9Z)/18:1(9Z)/20:4(5Z,8Z,11Z,14Z)) (SMP0241660)

Organism: Homo sapiens
Category: Metabolite Pathway / Metabolic

Summary
Cardiolipin (CL) is an important component of the inner mitochondrial membrane where it constitutes about 20% of the total lipid composition. It is essential for the optimal function of numerous enzymes that are involved in mitochondrial energy metabolism (Wikipedia). Cardiolipin biosynthesis occurs mainly in the mitochondria, but there also exists an alternative synthesis route for CDP-diacylglycerol that takes place in the endoplasmic reticulum. This second route may supplement this pathway. All membrane-localized enzymes are coloured dark green in the image. First, dihydroxyacetone phosphate (or glycerone phosphate) from glycolysis is used by the cytosolic enzyme glycerol-3-phosphate dehydrogenase [NAD(+)] to synthesize sn-glycerol 3-phosphate. Second, the mitochondrial outer membrane enzyme glycerol-3-phosphate acyltransferase esterifies an acyl-group to the sn-1 position of sn-glycerol 3-phosphate to form 1-acyl-sn-glycerol 3-phosphate (lysophosphatidic acid or LPA). Third, the enzyme 1-acyl-sn-glycerol-3-phosphate acyltransferase converts LPA into phosphatidic acid (PA or 1,2-diacyl-sn-glycerol 3-phosphate) by esterifying an acyl-group to the sn-2 position of the glycerol backbone. PA is then transferred to the inner mitochondrial membrane to continue cardiolipin synthesis. Fourth, magnesium-dependent phosphatidate cytidylyltransferase catalyzes the conversion of PA into CDP-diacylglycerol. Fifth, CDP-diacylglycerol--glycerol-3-phosphate 3-phosphatidyltransferase synthesizes phosphatidylglycerophosphate (PGP). Sixth, phosphatidylglycerophosphatase and protein-tyrosine phosphatase dephosphorylates PGP to form phosphatidylglycerol (PG). Last, cardiolipin synthase catalyzes the synthesis of cardiolipin by transferring a phosphatidyl group from a second CDP-diacylglycerol to PG. It requires a divalent metal cation cofactor.

Reactions among these elements
1. Dihydroxyacetone phosphate + NADH => Glycerol 3-phosphate + NAD; enzyme: Glycerol-3-phosphate dehydrogenase [NAD(+)], cytoplasmic (GPD1)
2. Docosahexaenoyl-CoA + Glycerol 3-phosphate => Coenzyme A + LysoPA(22:6(4Z,7Z,10Z,13Z,16Z,19Z)/0:0); enzyme: Glycerol-3-phosphate acyltransferase (GPAM)
3. LysoPA(22:6(4Z,7Z,10Z,13Z,16Z,19Z)/0:0) + Oleoyl-CoA => PA(22:6(4Z,7Z,10Z,13Z,16Z,19Z)/18:1(9Z)) + Coenzyme A; enzyme: 1-Acyl-sn-glycerol-3-phosphate acyltransferase epsilon (AGPAT5)
4. Cytidine triphosphate + PA(22:6(4Z,7Z,10Z,13Z,16Z,19Z)/18:1(9Z)) => Pyrophosphate + CDP-DG(22:6(4Z,7Z,10Z,13Z,16Z,19Z)/18:1(9Z)); enzyme: Phosphatidate cytidylyltransferase 2 (CDS2)
5. CDP-DG(22:6(4Z,7Z,10Z,13Z,16Z,19Z)/18:1(9Z)) + Glycerol 3-phosphate => PGP(22:6(4Z,7Z,10Z,13Z,16Z,19Z)/18:1(9Z)) + Cytidine monophosphate; enzyme: CDP-diacylglycerol--glycerol-3-phosphate 3-phosphatidyltransferase, mitochondrial (PGS1)

Proteins
Glycerol-3-phosphate dehydrogenase [NAD(+)], cytoplasmic (GPD1, P21695); 1-Acyl-sn-glycerol-3-phosphate acyltransferase epsilon (AGPAT5, Q9NUQ2); Phosphatidate cytidylyltransferase 2 (CDS2, O95674); CDP-diacylglycerol--glycerol-3-phosphate 3-phosphatidyltransferase, mitochondrial (PGS1, Q32NB8); Phosphatidylglycerophosphatase and protein-tyrosine phosphatase 1 (PTPMT1, Q8WUK0); Cardiolipin synthase (CRLS1, Q9UJA2); Glycerol-3-phosphate acyltransferase

Genes in the diagram
GPAM

Metabolites
CDP-DG(18:1(9Z)/20:4(5Z,8Z,11Z,14Z)); CDP-DG(22:6(4Z,7Z,10Z,13Z,16Z,19Z)/18:1(9Z)); Coenzyme A; Cytidine monophosphate; Cytidine triphosphate; Dihydroxyacetone phosphate; Docosahexaenoyl-CoA; Glycerol 3-phosphate; Hydrogen Ion; LysoPA(22:6(4Z,7Z,10Z,13Z,16Z,19Z)/0:0); NAD; NADH; Oleoyl-CoA; PA(22:6(4Z,7Z,10Z,13Z,16Z,19Z)/18:1(9Z)); PG(16:0/16:0); PGP(22:6(4Z,7Z,10Z,13Z,16Z,19Z)/18:1(9Z)); Phosphate; Pyrophosphate; Water

References
PMID 16678169, PMID 21173190, PMID 22409430, PMID 18238778, PMID 16460752, PMID 24549054, PMID 7772607, PMID 14702039, PMID 17974005